Vitamin B6 metabolism in Lactobacillus delbrueckii subsp. lactis DSM 20072
Subsystem of Lactobacillus delbrueckii subsp. lactis DSM 20072 strain DSM 20072 (Tjmoutinho/Lactobacillus), a genome-scale metabolic model of Lactobacillus delbrueckii subsp. lactis DSM 20072. It holds 7 reactions and 5 genes.
The model file names no subsystems; reactions are grouped by the subsystem or pathway that their identifiers have in BiGG, VMH, KEGG or MetaCyc, so a group may be only a fragment of its pathway.

1. D-erythrose 4-phosphate:NAD+ oxidoreductase, EC 1.2.1.72
   H2O + NAD + D-Erythrose4-phosphate => NADH + 2 H+ + 4-Phosphoerythronate  (cytosol)
   Genes: 888027_._7_._peg_._1274

2. ATP:pyridoxal 5'-phosphotransferase, EC 2.7.1.35
   ATP + Pyridoxal <=> ADP + Pyridoxal phosphate + H+  (cytosol)
   Genes: 888027_._7_._peg_._2156 or 888027_._7_._peg_._1698

3. O-Phospho-4-hydroxy-L-threonine phospho-lyase (adding water), EC 4.2.3.1
   H2O + 4-(Phosphonooxy)-threonine => Phosphate + 4-Hydroxy-L-threonine  (cytosol)
   Genes: 888027_._7_._peg_._1699

4. ATP:pyridoxine 5'-phosphotransferase, EC 2.7.1.-, 2.7.1.35
   ATP + Pyridoxol <=> ADP + H+ + Pyridoxine phosphate  (cytosol)
   Genes: 888027_._7_._peg_._2156 or 888027_._7_._peg_._1698

5. ATP:pyridoxal 5'-phosphotransferase, EC 2.7.1.35
   ATP + PM <=> ADP + H+ + Pyridoxamine phosphate  (cytosol)
   Genes: 888027_._7_._peg_._2156 or 888027_._7_._peg_._1698

6. O-Phospho-4-hydroxy-L-threonine:2-oxoglutarate aminotransferase, EC 2.6.1.52
   2-Oxoglutarate + 4-(Phosphonooxy)-threonine <=> L-Glutamate + 2-Oxo-3-hydroxy-4-phosphobutanoate  (cytosol)
   Genes: 888027_._7_._peg_._869

7. Pyridoxal 5-phosphate synthase
   L-Glutamine + Glyceraldehyde3-phosphate + D-Ribulose5-phosphate => 3 H2O + Phosphate + Pyridoxal phosphate + L-Glutamate + H+  (cytosol)